One subsystem of Enterobacter-Hormaechei (paromita98/RECONSTRUCTION-OF-GENOME-SCALE-METABOLIC-MODEL), a genome-scale metabolic model of Enterobacter hormaechei: 7 reactions and 3 genes.

1. L-Cysteine hydrogen-sulfide-lyase (deaminating; pyruvate-forming), EC 4.4.1.13, 4.4.1.6, 4.4.1.8
   H2O + L-Cysteine -> H+ + Pyruvate + NH3 + H2S  (cytosol)
   Genes: NZ_CP035385_1_2000799_1999672 or NZ_CP035385_1_4710778_4709621

2. L-Cystine L-Cysteine-lyase (deaminating), EC 4.4.1.13, 4.4.1.6, 4.4.1.8
   H2O + L-Cystine <-> Pyruvate + NH3 + Thiocysteine  (cytosol)
   Genes: NZ_CP035385_1_2000799_1999672 or NZ_CP035385_1_4710778_4709621

3. Cystathionine L-homocysteine-lyase (deaminating), EC 4.4.1.13, 4.4.1.6, 4.4.1.8
   H2O + Cystathionine -> Pyruvate + NH3 + Homocysteine  (cytosol)
   Genes: NZ_CP035385_1_2000799_1999672 or NZ_CP035385_1_4011897_4013081

4. Selenocystathionine L-homocysteine-lyase (deaminating), EC 4.4.1.13, 4.4.1.6, 4.4.1.8
   H2O + Selenocystathionine -> Pyruvate + NH3 + Selenohomocysteine  (cytosol)
   Genes: NZ_CP035385_1_2000799_1999672 or NZ_CP035385_1_4011897_4013081

5. S-Alkyl-L-cysteine alkylthiol-lyase (deaminating), EC 4.4.1.13, 4.4.1.6, 4.4.1.8
   H2O + H+ + S-Alkyl-L-cysteine -> Pyruvate + NH3 + Alkyl thiol  (cytosol)
   Genes: NZ_CP035385_1_2000799_1999672 or NZ_CP035385_1_4011897_4013081

6. RS-CH2-CH(NH3+)COO- thiol-lyase (deaminating), EC 4.4.1.13, 4.4.1.6, 4.4.1.8
   H2O + H+ + S-Aryl-L-cysteine -> Pyruvate + NH3 + RSH  (cytosol)
   Genes: NZ_CP035385_1_2000799_1999672 or NZ_CP035385_1_4011897_4013081

7. L-cystathionine L-homocysteine-lyase (deaminating; pyruvate-forming), EC 4.4.1.13, 4.4.1.6, 4.4.1.8
   H2O + (2R)-2-azaniumyl-4-{[(2R)-2-azaniumyl-2-carboxylatoethyl]sulfanyl}butanoate -> Pyruvate + NH3 + Homocysteine  (cytosol)
   Genes: NZ_CP035385_1_2000799_1999672 or NZ_CP035385_1_4011897_4013081

Genes: NZ_CP035385_1_2000799_1999672, NZ_CP035385_1_4710778_4709621, NZ_CP035385_1_4011897_4013081

Subsystem: glucosinolate biosynthesis from tetrahomomethionine